Fatty acid metabolism - Roseivivax sp. THAF197b
KEGG pathway rot01212
Organism: Roseivivax sp. THAF197b (Prokaryotes > Bacteria > Alphaproteobacteria > Roseivivax)
Derived from the reference map by orthology, which does not show that the pathway is active here.
Class: Pathway map

Fatty acid biosynthesis, elongation (module M00083, complete in this genome)
1. Acetyl-[acyl-carrier protein] + Malonyl-[acyl-carrier protein] => Acetoacetyl-[acp]. Acetyl-[acyl-carrier protein] + Malonyl-[acyl-carrier protein] <=> Acetoacetyl-[acp] + CO2 + Acyl-carrier protein (R04355, EC 2.3.1.179, 2.3.1.41). Catalysed by 3-oxoacyl-[acyl-carrier-protein] synthase I: fabB (FIV09_02425); 3-oxoacyl-[acyl-carrier-protein] synthase II: fabF2 (FIV09_06050).
2. Acetoacetyl-[acp] => (3R)-3-Hydroxybutanoyl-[acyl-carrier protein]. (3R)-3-Hydroxybutanoyl-[acyl-carrier protein] + NADP+ <=> Acetoacetyl-[acp] + NADPH + H+ (R04533, EC 1.1.1.100). Catalysed by 3-oxoacyl-[acyl-carrier protein] reductase: fabG2 (FIV09_05095), fabG5 (FIV09_07950), rhlG (FIV09_12800), tsaC2 (FIV09_12940).
3. (3R)-3-Hydroxybutanoyl-[acyl-carrier protein] => But-2-enoyl-[acyl-carrier protein]. (3R)-3-Hydroxybutanoyl-[acyl-carrier protein] <=> But-2-enoyl-[acyl-carrier protein] + H2O (R04428, EC 4.2.1.59). Catalysed by 3-hydroxyacyl-[acyl-carrier protein] dehydratase / trans-2-decenoyl-[acyl-carrier protein] isomerase: fabA (FIV09_02420); 3-hydroxyacyl-[acyl-carrier-protein] dehydratase: fabZ (FIV09_10740).
4. But-2-enoyl-[acyl-carrier protein] => Butyryl-[acp]. Butyryl-[acp] + NAD+ <=> But-2-enoyl-[acyl-carrier protein] + NADH + H+ (R04429, EC 1.3.1.9). Catalysed by enoyl-[acyl-carrier protein] reductase I: fabI1 (FIV09_02430), fabI2 (FIV09_10300). Alternatively: Butyryl-[acp] + NADP+ <=> But-2-enoyl-[acyl-carrier protein] + NADPH + H+ (R04430, EC 1.3.1.10). Catalysed by enoyl-[acyl-carrier protein] reductase I: fabI1, fabI2.
5. Butyryl-[acp] + Malonyl-[acyl-carrier protein] => 3-Oxohexanoyl-[acp]. Butyryl-[acp] + Malonyl-[acyl-carrier protein] <=> 3-Oxohexanoyl-[acp] + CO2 + Acyl-carrier protein (R04952, EC 2.3.1.179, 2.3.1.41). Catalysed by 3-oxoacyl-[acyl-carrier-protein] synthase I: fabB; 3-oxoacyl-[acyl-carrier-protein] synthase II: fabF2.
6. 3-Oxohexanoyl-[acp] => (3R)-3-Hydroxyhexanoyl-[acyl-carrier protein]. (3R)-3-Hydroxyhexanoyl-[acyl-carrier protein] + NADP+ <=> 3-Oxohexanoyl-[acp] + NADPH + H+ (R04953, EC 1.1.1.100). Catalysed by 3-oxoacyl-[acyl-carrier protein] reductase: fabG2, fabG5, rhlG, tsaC2.
7. (3R)-3-Hydroxyhexanoyl-[acyl-carrier protein] => trans-Hex-2-enoyl-[acp]. (3R)-3-Hydroxyhexanoyl-[acyl-carrier protein] <=> trans-Hex-2-enoyl-[acp] + H2O (R04954, EC 4.2.1.59). Catalysed by 3-hydroxyacyl-[acyl-carrier protein] dehydratase / trans-2-decenoyl-[acyl-carrier protein] isomerase: fabA; 3-hydroxyacyl-[acyl-carrier-protein] dehydratase: fabZ.
8. trans-Hex-2-enoyl-[acp] => Hexanoyl-[acp]. Hexanoyl-[acp] + NAD+ <=> trans-Hex-2-enoyl-[acp] + NADH + H+ (R04955, EC 1.3.1.9). Catalysed by enoyl-[acyl-carrier protein] reductase I: fabI1, fabI2. Alternatively: Hexanoyl-[acp] + NADP+ <=> trans-Hex-2-enoyl-[acp] + NADPH + H+ (R04956, EC 1.3.1.10). Catalysed by enoyl-[acyl-carrier protein] reductase I: fabI1, fabI2.
9. Hexanoyl-[acp] + Malonyl-[acyl-carrier protein] => 3-Oxooctanoyl-[acp]. Hexanoyl-[acp] + Malonyl-[acyl-carrier protein] <=> 3-Oxooctanoyl-[acp] + CO2 + Acyl-carrier protein (R04957, EC 2.3.1.179, 2.3.1.41). Catalysed by 3-oxoacyl-[acyl-carrier-protein] synthase I: fabB; 3-oxoacyl-[acyl-carrier-protein] synthase II: fabF2.
10. 3-Oxooctanoyl-[acp] => (3R)-3-Hydroxyoctanoyl-[acyl-carrier protein]. (3R)-3-Hydroxyoctanoyl-[acyl-carrier protein] + NADP+ <=> 3-Oxooctanoyl-[acp] + NADPH + H+ (R04536, EC 1.1.1.100). Catalysed by 3-oxoacyl-[acyl-carrier protein] reductase: fabG2, fabG5, rhlG, tsaC2.
11. (3R)-3-Hydroxyoctanoyl-[acyl-carrier protein] => trans-Oct-2-enoyl-[acp]. (3R)-3-Hydroxyoctanoyl-[acyl-carrier protein] <=> trans-Oct-2-enoyl-[acp] + H2O (R04537, EC 4.2.1.59). Catalysed by 3-hydroxyacyl-[acyl-carrier protein] dehydratase / trans-2-decenoyl-[acyl-carrier protein] isomerase: fabA; 3-hydroxyacyl-[acyl-carrier-protein] dehydratase: fabZ.
12. trans-Oct-2-enoyl-[acp] => Octanoyl-[acp]. Octanoyl-[acp] + NAD+ <=> trans-Oct-2-enoyl-[acp] + NADH + H+ (R04958, EC 1.3.1.9). Catalysed by enoyl-[acyl-carrier protein] reductase I: fabI1, fabI2. Alternatively: Octanoyl-[acp] + NADP+ <=> trans-Oct-2-enoyl-[acp] + NADPH + H+ (R04959, EC 1.3.1.10). Catalysed by enoyl-[acyl-carrier protein] reductase I: fabI1, fabI2.
13. Octanoyl-[acp] + Malonyl-[acyl-carrier protein] => 3-Oxodecanoyl-[acp]. Octanoyl-[acp] + Malonyl-[acyl-carrier protein] <=> 3-Oxodecanoyl-[acp] + CO2 + Acyl-carrier protein (R04960, EC 2.3.1.179, 2.3.1.41). Catalysed by 3-oxoacyl-[acyl-carrier-protein] synthase I: fabB; 3-oxoacyl-[acyl-carrier-protein] synthase II: fabF2.
14. 3-Oxodecanoyl-[acp] => (3R)-3-Hydroxydecanoyl-[acyl-carrier protein]. (3R)-3-Hydroxydecanoyl-[acyl-carrier protein] + NADP+ <=> 3-Oxodecanoyl-[acp] + NADPH (R04534, EC 1.1.1.100). Catalysed by 3-oxoacyl-[acyl-carrier protein] reductase: fabG2, fabG5, rhlG, tsaC2.
15. (3R)-3-Hydroxydecanoyl-[acyl-carrier protein] => trans-Dec-2-enoyl-[acp]. (3R)-3-Hydroxydecanoyl-[acyl-carrier protein] <=> trans-Dec-2-enoyl-[acp] + H2O (R04535, EC 4.2.1.59). Catalysed by 3-hydroxyacyl-[acyl-carrier protein] dehydratase / trans-2-decenoyl-[acyl-carrier protein] isomerase: fabA; 3-hydroxyacyl-[acyl-carrier-protein] dehydratase: fabZ.
16. trans-Dec-2-enoyl-[acp] => Decanoyl-[acp]. Decanoyl-[acp] + NAD+ <=> trans-Dec-2-enoyl-[acp] + NADH + H+ (R04961, EC 1.3.1.9). Catalysed by enoyl-[acyl-carrier protein] reductase I: fabI1, fabI2. Alternatively: Decanoyl-[acp] + NADP+ <=> trans-Dec-2-enoyl-[acp] + NADPH + H+ (R04962, EC 1.3.1.10). Catalysed by enoyl-[acyl-carrier protein] reductase I: fabI1, fabI2.
17. Decanoyl-[acp] + Malonyl-[acyl-carrier protein] => 3-Oxododecanoyl-[acp]. Decanoyl-[acp] + Malonyl-[acyl-carrier protein] <=> 3-Oxododecanoyl-[acp] + CO2 + Acyl-carrier protein (R04963, EC 2.3.1.179, 2.3.1.41). Catalysed by 3-oxoacyl-[acyl-carrier-protein] synthase I: fabB; 3-oxoacyl-[acyl-carrier-protein] synthase II: fabF2.
18. 3-Oxododecanoyl-[acp] => (3R)-3-Hydroxydodecanoyl-[acyl-carrier protein]. (3R)-3-Hydroxydodecanoyl-[acyl-carrier protein] + NADP+ <=> 3-Oxododecanoyl-[acp] + NADPH + H+ (R04964, EC 1.1.1.100). Catalysed by 3-oxoacyl-[acyl-carrier protein] reductase: fabG2, fabG5, rhlG, tsaC2.
19. (3R)-3-Hydroxydodecanoyl-[acyl-carrier protein] => trans-Dodec-2-enoyl-[acp]. (3R)-3-Hydroxydodecanoyl-[acyl-carrier protein] <=> trans-Dodec-2-enoyl-[acp] + H2O (R04965, EC 4.2.1.59). Catalysed by 3-hydroxyacyl-[acyl-carrier protein] dehydratase / trans-2-decenoyl-[acyl-carrier protein] isomerase: fabA; 3-hydroxyacyl-[acyl-carrier-protein] dehydratase: fabZ.
20. trans-Dodec-2-enoyl-[acp] => Dodecanoyl-[acyl-carrier protein]. Dodecanoyl-[acyl-carrier protein] + NAD+ <=> trans-Dodec-2-enoyl-[acp] + NADH + H+ (R04724, EC 1.3.1.9). Catalysed by enoyl-[acyl-carrier protein] reductase I: fabI1, fabI2. Alternatively: Dodecanoyl-[acyl-carrier protein] + NADP+ <=> trans-Dodec-2-enoyl-[acp] + NADPH + H+ (R04725, EC 1.3.1.10). Catalysed by enoyl-[acyl-carrier protein] reductase I: fabI1, fabI2.
21. Dodecanoyl-[acyl-carrier protein] + Malonyl-[acyl-carrier protein] => 3-Oxotetradecanoyl-[acp]. Dodecanoyl-[acyl-carrier protein] + Malonyl-[acyl-carrier protein] <=> 3-Oxotetradecanoyl-[acp] + CO2 + Acyl-carrier protein (R04726, EC 2.3.1.179, 2.3.1.41). Catalysed by 3-oxoacyl-[acyl-carrier-protein] synthase I: fabB; 3-oxoacyl-[acyl-carrier-protein] synthase II: fabF2.
22. 3-Oxotetradecanoyl-[acp] => (3R)-3-Hydroxytetradecanoyl-[acyl-carrier protein]. (3R)-3-Hydroxytetradecanoyl-[acyl-carrier protein] + NADP+ <=> 3-Oxotetradecanoyl-[acp] + NADPH + H+ (R04566, EC 1.1.1.100). Catalysed by 3-oxoacyl-[acyl-carrier protein] reductase: fabG2, fabG5, rhlG, tsaC2.
23. (3R)-3-Hydroxytetradecanoyl-[acyl-carrier protein] => trans-Tetradec-2-enoyl-[acp]. (3R)-3-Hydroxytetradecanoyl-[acyl-carrier protein] <=> trans-Tetradec-2-enoyl-[acp] + H2O (R04568, EC 4.2.1.59). Catalysed by 3-hydroxyacyl-[acyl-carrier protein] dehydratase / trans-2-decenoyl-[acyl-carrier protein] isomerase: fabA; 3-hydroxyacyl-[acyl-carrier-protein] dehydratase: fabZ.
24. trans-Tetradec-2-enoyl-[acp] => Tetradecanoyl-[acp]. Tetradecanoyl-[acp] + NAD+ <=> trans-Tetradec-2-enoyl-[acp] + NADH + H+ (R04966, EC 1.3.1.9). Catalysed by enoyl-[acyl-carrier protein] reductase I: fabI1, fabI2. Alternatively: Tetradecanoyl-[acp] + NADP+ <=> trans-Tetradec-2-enoyl-[acp] + NADPH + H+ (R04967, EC 1.3.1.10). Catalysed by enoyl-[acyl-carrier protein] reductase I: fabI1, fabI2.
25. Tetradecanoyl-[acp] + Malonyl-[acyl-carrier protein] => 3-Oxohexadecanoyl-[acp]. Tetradecanoyl-[acp] + Malonyl-[acyl-carrier protein] <=> 3-Oxohexadecanoyl-[acp] + CO2 + Acyl-carrier protein (R04968, EC 2.3.1.179, 2.3.1.41). Catalysed by 3-oxoacyl-[acyl-carrier-protein] synthase I: fabB; 3-oxoacyl-[acyl-carrier-protein] synthase II: fabF2.
26. 3-Oxohexadecanoyl-[acp] => (3R)-3-Hydroxypalmitoyl-[acyl-carrier protein]. (3R)-3-Hydroxypalmitoyl-[acyl-carrier protein] + NADP+ <=> 3-Oxohexadecanoyl-[acp] + NADPH + H+ (R04543, EC 1.1.1.100). Catalysed by 3-oxoacyl-[acyl-carrier protein] reductase: fabG2, fabG5, rhlG, tsaC2.
27. (3R)-3-Hydroxypalmitoyl-[acyl-carrier protein] => trans-Hexadec-2-enoyl-[acp]. (3R)-3-Hydroxypalmitoyl-[acyl-carrier protein] <=> trans-Hexadec-2-enoyl-[acp] + H2O (R04544, EC 4.2.1.59). Catalysed by 3-hydroxyacyl-[acyl-carrier protein] dehydratase / trans-2-decenoyl-[acyl-carrier protein] isomerase: fabA; 3-hydroxyacyl-[acyl-carrier-protein] dehydratase: fabZ.
28. trans-Hexadec-2-enoyl-[acp] => Hexadecanoyl-[acp]. Hexadecanoyl-[acp] + NAD+ <=> trans-Hexadec-2-enoyl-[acp] + NADH + H+ (R04969, EC 1.3.1.9). Catalysed by enoyl-[acyl-carrier protein] reductase I: fabI1, fabI2. Alternatively: Hexadecanoyl-[acp] + NADP+ <=> trans-Hexadec-2-enoyl-[acp] + NADPH + H+ (R04970, EC 1.3.1.10). Catalysed by enoyl-[acyl-carrier protein] reductase I: fabI1, fabI2.

beta-Oxidation (module M00087, complete in this genome)
1. Palmitoyl-CoA => trans-Hexadec-2-enoyl-CoA. Palmitoyl-CoA + FAD <=> trans-Hexadec-2-enoyl-CoA + FADH2 (R01279, EC 1.3.8.7). Catalysed by acyl-CoA dehydrogenase: bbsG (FIV09_01525), mmgC1 (FIV09_12755), acdA3 (FIV09_19135).
2. trans-Hexadec-2-enoyl-CoA <=> (S)-3-Hydroxyhexadecanoyl-CoA. (S)-3-Hydroxyhexadecanoyl-CoA <=> trans-Hexadec-2-enoyl-CoA + H2O (R04738, EC 4.2.1.17). Catalysed by 3-hydroxyacyl-CoA dehydrogenase / enoyl-CoA hydratase / 3-hydroxybutyryl-CoA epimerase: fadJ2 (FIV09_13625).
3. (S)-3-Hydroxyhexadecanoyl-CoA <=> 3-Oxopalmitoyl-CoA. (S)-3-Hydroxyhexadecanoyl-CoA + NAD+ <=> 3-Oxopalmitoyl-CoA + NADH + H+ (R04737, EC 1.1.1.35). Catalysed by 3-hydroxyacyl-CoA dehydrogenase / enoyl-CoA hydratase / 3-hydroxybutyryl-CoA epimerase: fadJ2; 3-hydroxyacyl-CoA dehydrogenase: fadB (FIV09_02785), fadJ1 (FIV09_13260).
4. 3-Oxopalmitoyl-CoA <=> Tetradecanoyl-CoA + Acetyl-CoA. Tetradecanoyl-CoA + Acetyl-CoA <=> CoA + 3-Oxopalmitoyl-CoA (R03991, EC 2.3.1.16). Catalysed by acetyl-CoA acyltransferase: fadA1 (FIV09_02790).
5. Tetradecanoyl-CoA => trans-Tetradec-2-enoyl-CoA. Tetradecanoyl-CoA + FAD <=> trans-Tetradec-2-enoyl-CoA + FADH2 (R03990, EC 1.3.8.7). Catalysed by acyl-CoA dehydrogenase: bbsG, mmgC1, acdA3.
6. trans-Tetradec-2-enoyl-CoA <=> (S)-3-Hydroxytetradecanoyl-CoA. (S)-3-Hydroxytetradecanoyl-CoA <=> trans-Tetradec-2-enoyl-CoA + H2O (R04740, EC 4.2.1.17). Catalysed by 3-hydroxyacyl-CoA dehydrogenase / enoyl-CoA hydratase / 3-hydroxybutyryl-CoA epimerase: fadJ2.
7. (S)-3-Hydroxytetradecanoyl-CoA <=> 3-Oxotetradecanoyl-CoA. (S)-3-Hydroxytetradecanoyl-CoA + NAD+ <=> 3-Oxotetradecanoyl-CoA + NADH (R04739, EC 1.1.1.35). Catalysed by 3-hydroxyacyl-CoA dehydrogenase / enoyl-CoA hydratase / 3-hydroxybutyryl-CoA epimerase: fadJ2; 3-hydroxyacyl-CoA dehydrogenase: fadB, fadJ1.
8. 3-Oxotetradecanoyl-CoA <=> Lauroyl-CoA + Acetyl-CoA. Lauroyl-CoA + Acetyl-CoA <=> CoA + 3-Oxotetradecanoyl-CoA (R03858, EC 2.3.1.16). Catalysed by acetyl-CoA acyltransferase: fadA1.
9. Lauroyl-CoA => 2-trans-Dodecenoyl-CoA. Lauroyl-CoA + FAD <=> 2-trans-Dodecenoyl-CoA + FADH2 (R03857, EC 1.3.8.7). Catalysed by acyl-CoA dehydrogenase: bbsG, mmgC1, acdA3.
10. 2-trans-Dodecenoyl-CoA <=> (S)-3-Hydroxydodecanoyl-CoA. (S)-3-Hydroxydodecanoyl-CoA <=> 2-trans-Dodecenoyl-CoA + H2O (R04170, EC 4.2.1.17). Catalysed by 3-hydroxyacyl-CoA dehydrogenase / enoyl-CoA hydratase / 3-hydroxybutyryl-CoA epimerase: fadJ2.
11. (S)-3-Hydroxydodecanoyl-CoA <=> 3-Oxododecanoyl-CoA. (S)-3-Hydroxydodecanoyl-CoA + NAD+ <=> 3-Oxododecanoyl-CoA + NADH + H+ (R04741, EC 1.1.1.35). Catalysed by 3-hydroxyacyl-CoA dehydrogenase / enoyl-CoA hydratase / 3-hydroxybutyryl-CoA epimerase: fadJ2; 3-hydroxyacyl-CoA dehydrogenase: fadB, fadJ1.
12. 3-Oxododecanoyl-CoA <=> Decanoyl-CoA + Acetyl-CoA. Decanoyl-CoA + Acetyl-CoA <=> CoA + 3-Oxododecanoyl-CoA (R04742, EC 2.3.1.16). Catalysed by acetyl-CoA acyltransferase: fadA1.
13. Decanoyl-CoA => trans-Dec-2-enoyl-CoA. Decanoyl-CoA + FAD <=> trans-Dec-2-enoyl-CoA + FADH2 (R04754, EC 1.3.8.7). Catalysed by acyl-CoA dehydrogenase: bbsG, mmgC1, acdA3.
14. trans-Dec-2-enoyl-CoA <=> (S)-Hydroxydecanoyl-CoA. (S)-Hydroxydecanoyl-CoA <=> trans-Dec-2-enoyl-CoA + H2O (R04744, EC 4.2.1.17). Catalysed by 3-hydroxyacyl-CoA dehydrogenase / enoyl-CoA hydratase / 3-hydroxybutyryl-CoA epimerase: fadJ2.
15. (S)-Hydroxydecanoyl-CoA <=> 3-Oxodecanoyl-CoA. (S)-Hydroxydecanoyl-CoA + NAD+ <=> 3-Oxodecanoyl-CoA + NADH + H+ (R04743, EC 1.1.1.35). Catalysed by 3-hydroxyacyl-CoA dehydrogenase: fadB, fadJ1.
16. 3-Oxodecanoyl-CoA <=> Octanoyl-CoA + Acetyl-CoA. Octanoyl-CoA + Acetyl-CoA <=> CoA + 3-Oxodecanoyl-CoA (R03778, EC 2.3.1.16). Catalysed by acetyl-CoA acyltransferase: fadA1.
17. Octanoyl-CoA => trans-Oct-2-enoyl-CoA. Octanoyl-CoA + FAD <=> trans-Oct-2-enoyl-CoA + FADH2 (R03777, EC 1.3.8.7). Catalysed by acyl-CoA dehydrogenase: bbsG, mmgC1, acdA3.
18. trans-Oct-2-enoyl-CoA <=> (S)-3-Hydroxyoctanoyl-CoA. (S)-3-Hydroxyoctanoyl-CoA <=> trans-Oct-2-enoyl-CoA + H2O (R04746, EC 4.2.1.17). Catalysed by 3-hydroxyacyl-CoA dehydrogenase / enoyl-CoA hydratase / 3-hydroxybutyryl-CoA epimerase: fadJ2.
19. (S)-3-Hydroxyoctanoyl-CoA <=> 3-Oxooctanoyl-CoA. (S)-3-Hydroxyoctanoyl-CoA + NAD+ <=> 3-Oxooctanoyl-CoA + NADH + H+ (R04745, EC 1.1.1.35). Catalysed by 3-hydroxyacyl-CoA dehydrogenase / enoyl-CoA hydratase / 3-hydroxybutyryl-CoA epimerase: fadJ2; 3-hydroxyacyl-CoA dehydrogenase: fadB, fadJ1.
20. 3-Oxooctanoyl-CoA <=> Hexanoyl-CoA + Acetyl-CoA. Hexanoyl-CoA + Acetyl-CoA <=> CoA + 3-Oxooctanoyl-CoA (R04747, EC 2.3.1.16). Catalysed by acetyl-CoA acyltransferase: fadA1.
21. Hexanoyl-CoA => trans-Hex-2-enoyl-CoA. Hexanoyl-CoA + FAD <=> trans-Hex-2-enoyl-CoA + FADH2 (R04751, EC 1.3.8.7). Catalysed by acyl-CoA dehydrogenase: bbsG, mmgC1, acdA3.
22. trans-Hex-2-enoyl-CoA <=> (S)-Hydroxyhexanoyl-CoA. (S)-Hydroxyhexanoyl-CoA <=> trans-Hex-2-enoyl-CoA + H2O (R04749, EC 4.2.1.17). Catalysed by 3-hydroxyacyl-CoA dehydrogenase / enoyl-CoA hydratase / 3-hydroxybutyryl-CoA epimerase: fadJ2.
23. (S)-Hydroxyhexanoyl-CoA <=> 3-Oxohexanoyl-CoA. (S)-Hydroxyhexanoyl-CoA + NAD+ <=> 3-Oxohexanoyl-CoA + NADH + H+ (R04748, EC 1.1.1.35). Catalysed by 3-hydroxyacyl-CoA dehydrogenase / enoyl-CoA hydratase / 3-hydroxybutyryl-CoA epimerase: fadJ2; 3-hydroxyacyl-CoA dehydrogenase: fadB, fadJ1.
24. 3-Oxohexanoyl-CoA <=> Butanoyl-CoA + Acetyl-CoA. Acetyl-CoA + Butanoyl-CoA <=> CoA + 3-Oxohexanoyl-CoA (R01177, EC 2.3.1.16, 2.3.1.9). Catalysed by acetyl-CoA C-acetyltransferase: thlA (FIV09_02745), fadA1, fadA2 (FIV09_13620), phbA (FIV09_15550), bktB (FIV09_17455), FIV09_18830.
25. Butanoyl-CoA <=> Crotonoyl-CoA. Butanoyl-CoA + FAD <=> FADH2 + Crotonoyl-CoA (R01175, EC 1.3.8.7). Catalysed by acyl-CoA dehydrogenase: bbsG, mmgC1, acdA3.
26. Crotonoyl-CoA <=> (S)-3-Hydroxybutanoyl-CoA. (S)-3-Hydroxybutanoyl-CoA <=> Crotonoyl-CoA + H2O (R03026, EC 4.2.1.17). Catalysed by 3-hydroxyacyl-CoA dehydrogenase / enoyl-CoA hydratase / 3-hydroxybutyryl-CoA epimerase: fadJ2.
27. (S)-3-Hydroxybutanoyl-CoA <=> Acetoacetyl-CoA. (S)-3-Hydroxybutanoyl-CoA + NAD+ <=> Acetoacetyl-CoA + NADH + H+ (R01975, EC 1.1.1.35). Catalysed by 3-hydroxyacyl-CoA dehydrogenase / enoyl-CoA hydratase / 3-hydroxybutyryl-CoA epimerase: fadJ2; 3-hydroxyacyl-CoA dehydrogenase: fadB, fadJ1.
28. Acetoacetyl-CoA <=> Acetyl-CoA. 2 Acetyl-CoA <=> CoA + Acetoacetyl-CoA (R00238, EC 2.3.1.16, 2.3.1.9). Catalysed by acetyl-CoA C-acetyltransferase: thlA, fadA1, fadA2, phbA, bktB, FIV09_18830.

Fatty acid biosynthesis, initiation (module M00082, complete in this genome)
1. Acetyl-CoA => Malonyl-CoA. ATP + Acetyl-CoA + HCO3- <=> ADP + Orthophosphate + Malonyl-CoA (R00742, EC 6.4.1.2). Catalysed by acetyl-CoA carboxylase, biotin carboxylase subunit: accC (FIV09_13345); acetyl-CoA carboxylase carboxyl transferase subunit alpha: accA3 (FIV09_16290); acetyl-CoA carboxylase carboxyl transferase subunit beta: accD1 (FIV09_01295); acetyl-CoA carboxylase biotin carboxyl carrier protein: accB (FIV09_13340).
2. Malonyl-CoA => Malonyl-[acyl-carrier protein]. Malonyl-CoA + Acyl-carrier protein <=> CoA + Malonyl-[acyl-carrier protein] (R01626, EC 2.3.1.39). Catalysed by [acyl-carrier-protein] S-malonyltransferase: fabD (FIV09_07945).
3. From the substrate of step 1: Acetyl-CoA => Acetyl-[acyl-carrier protein]. Reaction R01624. No gene is listed for this step.
4. Acetyl-[acyl-carrier protein] + Malonyl-[acyl-carrier protein] => Acetoacetyl-[acp]. Reaction R04355 (fabB, fabF2), as in step 1 of module M00083.
* Alternative to steps 3-4: Acetyl-CoA + Malonyl-[acyl-carrier protein] => Acetoacetyl-[acp]. Acetyl-CoA + Malonyl-[acyl-carrier protein] <=> Acetoacetyl-[acp] + CoA + CO2 (R10707, EC 2.3.1.180). Catalysed by 3-oxoacyl-[acyl-carrier-protein] synthase III: fabH2 (FIV09_09830).

Further reactions
* Hexadecanoic acid => Palmitoyl-CoA. ATP + Hexadecanoic acid + CoA <=> AMP + Palmitoyl-CoA + Diphosphate (R01280, EC 6.2.1.3). Catalysed by long-chain-fatty-acid---CoA ligase: FIV09_00765.
* Hexadecanoyl-[acp] => 3-Oxostearoyl-[acp]. Hexadecanoyl-[acp] + Malonyl-[acyl-carrier protein] <=> 3-Oxostearoyl-[acp] + Acyl-carrier protein + CO2 (R07762, EC 2.3.1.179, 2.3.1.41). Catalysed by 3-oxoacyl-[acyl-carrier-protein] synthase I: fabB; 3-oxoacyl-[acyl-carrier-protein] synthase II: fabF2.
* 3-Oxostearoyl-[acp] => (3R)-3-Hydroxyoctadecanoyl-[acyl-carrier protein]. 3-Oxostearoyl-[acp] + NADPH + H+ <=> (3R)-3-Hydroxyoctadecanoyl-[acyl-carrier protein] + NADP+ (R07763, EC 1.1.1.100). Catalysed by 3-oxoacyl-[acyl-carrier protein] reductase: fabG2, fabG5, rhlG, tsaC2.
* (3R)-3-Hydroxyoctadecanoyl-[acyl-carrier protein] => (2E)-Octadecenoyl-[acp]. (3R)-3-Hydroxyoctadecanoyl-[acyl-carrier protein] <=> (2E)-Octadecenoyl-[acp] + H2O (R07764, EC 2.3.1.-, 4.2.1.-). Catalysed by 3-hydroxyacyl-[acyl-carrier-protein] dehydratase: fabZ.
* (2E)-Octadecenoyl-[acp] => Octadecanoyl-[acyl-carrier protein]. (2E)-Octadecenoyl-[acp] + NADH + H+ <=> Octadecanoyl-[acyl-carrier protein] + NAD+ (R07765, EC 1.3.1.9). Catalysed by enoyl-[acyl-carrier protein] reductase I: fabI1, fabI2.

Modules complete in this genome
* beta-Oxidation, acyl-CoA synthesis (M00086)
* Fatty acid biosynthesis, initiation (M00082)
* Fatty acid biosynthesis, elongation (M00083)
* beta-Oxidation (M00087)

Related pathways
* Citrate cycle (TCA cycle)
